# Butanoate metabolism - Pseudomonas putida S16
KEGG pathway ppt00650
Organism: Pseudomonas putida S16 (Prokaryotes > Bacteria > other Gammaproteobacteria > Pseudomonas)
Genes are placed on KEGG's reference pathway by orthology. The organism may not use every step.
Class: Metabolism > Carbohydrate metabolism

[Ketone body biosynthesis, acetyl-CoA => acetoacetate/3-hydroxybutyrate/acetone (module M00088, partly present)]
Step 1: Acetyl-CoA <=> Acetoacetyl-CoA. 2 Acetyl-CoA <=> CoA + Acetoacetyl-CoA (R00238, EC 2.3.1.9). Catalysed by acetyl-CoA C-acetyltransferase: PPS_0581, PPS_1827, PPS_3224, PPS_4466.
Step 2: Acetoacetyl-CoA + Acetyl-CoA => (S)-3-Hydroxy-3-methylglutaryl-CoA. Reaction R01978. No gene is listed for this step.
Step 3: (S)-3-Hydroxy-3-methylglutaryl-CoA => Acetoacetate + Acetyl-CoA. (S)-3-Hydroxy-3-methylglutaryl-CoA <=> Acetyl-CoA + Acetoacetate (R01360, EC 4.1.3.4). Catalysed by hydroxymethylglutaryl-CoA lyase: PPS_3032.
Step 4: Acetoacetate <=> (R)-3-Hydroxybutanoate. (R)-3-Hydroxybutanoate + NAD+ <=> Acetoacetate + NADH + H+ (R01361, EC 1.1.1.30). Catalysed by 3-hydroxybutyrate dehydrogenase: PPS_2629.
Step 5: From the product of step 3: Acetoacetate => Acetone. Reaction R01366. No gene is listed for this step.

[Further reactions]
  4-Aminobutanoate <=> Succinate semialdehyde. 4-Aminobutanoate + 2-Oxoglutarate <=> Succinate semialdehyde + L-Glutamate (R01648, EC 2.6.1.19). Catalysed by 5-aminovalerate/4-aminobutyrate aminotransferase: PPS_0205.
  Succinate semialdehyde => Succinate. Succinate semialdehyde + NAD+ + H2O <=> Succinate + NADH + H+ (R00713, EC 1.2.1.16, 1.2.1.24). Catalysed by succinate-semialdehyde dehydrogenase / glutarate-semialdehyde dehydrogenase: PPS_0204, PPS_2310; succinate-semialdehyde dehydrogenase: PPS_2775.
  Succinate semialdehyde => Succinate. Succinate semialdehyde + NADP+ + H2O <=> Succinate + NADPH + H+ (R00714, EC 1.2.1.16, 1.2.1.79). Catalysed by succinate-semialdehyde dehydrogenase / glutarate-semialdehyde dehydrogenase: PPS_0204, PPS_2310; succinate-semialdehyde dehydrogenase: PPS_2775.
  Acetoacetate <=> Acetoacetyl-CoA. Succinyl-CoA + Acetoacetate <=> Succinate + Acetoacetyl-CoA (R00410, EC 2.8.3.5). Catalysed by 3-oxoacid CoA-transferase subunit A: PPS_2808; 3-oxoacid CoA-transferase subunit B: PPS_2807.
  Acetoacetate => Acetoacetyl-CoA. ATP + Acetoacetate + CoA <=> AMP + Diphosphate + Acetoacetyl-CoA (R01357, EC 6.2.1.16). Catalysed by acetoacetyl-CoA synthetase: PPS_2627.
  Succinate <=> Fumarate. Quinone + Succinate <=> Hydroquinone + Fumarate (R02164, EC 1.3.5.1). Catalysed by succinate dehydrogenase flavoprotein subunit: PPS_3592; succinate dehydrogenase iron-sulfur subunit: PPS_3591; succinate dehydrogenase cytochrome b subunit: PPS_3594; succinate dehydrogenase membrane anchor subunit: PPS_3593.
  Pyruvate => (S)-2-Acetolactate. (S)-2-Acetolactate + CO2 <=> 2 Pyruvate (R00226, EC 2.2.1.6). Catalysed by acetolactate synthase I/II/III large subunit: PPS_2311, PPS_2642, PPS_4103, PPS_4257, PPS_4523; acetolactate synthase I/III small subunit: PPS_4522.
  (R)-Acetoin <=> (R,R)-Butane-2,3-diol. (R,R)-Butane-2,3-diol + NAD+ <=> (R)-Acetoin + NADH + H+ (R02946, EC 1.1.1.4). Catalysed by (R,R)-butanediol dehydrogenase / meso-butanediol dehydrogenase / diacetyl reductase: PPS_0549.
  Diacetyl => (R)-Acetoin. (R)-Acetoin + NAD+ <=> Diacetyl + NADH + H+ (R02855, EC 1.1.1.303). Catalysed by (R,R)-butanediol dehydrogenase / meso-butanediol dehydrogenase / diacetyl reductase: PPS_0549.
  Butanoyl-CoA => Crotonoyl-CoA. Butanoyl-CoA + FAD <=> FADH2 + Crotonoyl-CoA (R01175, EC 1.3.8.1). Catalysed by butyryl-CoA dehydrogenase: PPS_1828.
  Crotonoyl-CoA => Butanoyl-CoA. Butanoyl-CoA + NAD+ <=> Crotonoyl-CoA + NADH + H+ (R01171, EC 1.3.1.44). Catalysed by enoyl-[acyl-carrier protein] reductase / trans-2-enoyl-CoA reductase (NAD+): PPS_4463.
  Crotonoyl-CoA <=> (S)-3-Hydroxybutanoyl-CoA. (S)-3-Hydroxybutanoyl-CoA <=> Crotonoyl-CoA + H2O (R03026, EC 4.2.1.17). Catalysed by enoyl-CoA hydratase: PPS_1829, PPS_2687; 3-hydroxyacyl-CoA dehydrogenase / enoyl-CoA hydratase / 3-hydroxybutyryl-CoA epimerase / enoyl-CoA isomerase: PPS_1699.
  (S)-3-Hydroxybutanoyl-CoA <=> Acetoacetyl-CoA. (S)-3-Hydroxybutanoyl-CoA + NAD+ <=> Acetoacetyl-CoA + NADH + H+ (R01975, EC 1.1.1.35). Catalysed by 3-hydroxyacyl-CoA dehydrogenase / enoyl-CoA hydratase / 3-hydroxybutyryl-CoA epimerase / enoyl-CoA isomerase: PPS_1699.
  (S)-3-Hydroxybutanoyl-CoA <=> Acetoacetyl-CoA. (S)-3-Hydroxybutanoyl-CoA + NADP+ <=> Acetoacetyl-CoA + NADPH + H+ (R01976, EC 1.1.1.157). Catalysed by 3-hydroxybutyryl-CoA dehydrogenase: PPS_2689, PPS_3225.
  (S)-3-Hydroxybutanoyl-CoA <=> (R)-3-Hydroxybutanoyl-CoA (R03276, EC 5.1.2.3). Catalysed by 3-hydroxyacyl-CoA dehydrogenase / enoyl-CoA hydratase / 3-hydroxybutyryl-CoA epimerase / enoyl-CoA isomerase: PPS_1699.
  (R)-3-Hydroxybutanoyl-CoA <=> Crotonoyl-CoA. (R)-3-Hydroxybutanoyl-CoA <=> Crotonoyl-CoA + H2O (R03027, EC 4.2.1.55). Catalysed by 3-hydroxybutyryl-CoA dehydratase: PPS_3898.
  (R)-3-Hydroxybutanoyl-CoA <=> Poly-beta-hydroxybutyrate. n (R)-3-Hydroxybutanoyl-CoA <=> Poly-beta-hydroxybutyrate + n CoA (R04254, EC 2.3.1.304). Catalysed by poly[(R)-3-hydroxyalkanoate] polymerase subunit PhaC: PPS_4847, PPS_4849.
  Maleic acid <=> Fumarate (R01087, EC 5.2.1.1). Catalysed by maleate isomerase: PPS_4060.
  2-Hydroxyglutarate <=> 2-Hydroxyglutaryl-CoA. Acetyl-CoA + 2-Hydroxyglutarate <=> Acetate + 2-Hydroxyglutaryl-CoA (R04000, EC 2.8.3.12). Catalysed by glutaconate CoA-transferase, subunit A: PPS_4278; glutaconate CoA-transferase, subunit B: PPS_4277.
  Succinyl-CoA <=> Succinate. Succinyl-CoA + Acetate <=> Acetyl-CoA + Succinate (R10343, EC 2.8.3.18). Catalysed by succinyl-CoA:acetate CoA-transferase: PPS_0120.
  meso-2,3-Butanediol <=> (S)-Acetoin. meso-2,3-Butanediol + NAD+ <=> (S)-Acetoin + NADH + H+ (R10504, EC 1.1.1.-). Catalysed by (R,R)-butanediol dehydrogenase / meso-butanediol dehydrogenase / diacetyl reductase: PPS_0549.
